Organism: Mus musculus
Category: Metabolite Pathway / Metabolic

Summary:
A triglyceride (TG, triacylglycerol, TAG, or triacylglyceride) is an ester derived from glycerol and three fatty acids. Triglycerides are the main constituents of body fat in humans and other animals, as well as vegetable fat. They are also present in the blood to enable the bidirectional transference of adipose fat and blood glucose from the liver, and are a major component of human skin oils. (Wikipedia) De novo biosynthesis of triglycerides is also known as the phosphatidic acid pathway, and it is mainly associated with the liver and adipose tissue. All membrane-localized enzymes are coloured dark green in the image. First, dihydroxyacetone phosphate (or glycerone phosphate) from glycolysis is used by the cytosolic enzyme glycerol-3-phosphate dehydrogenase [NAD(+)] to synthesize sn-glycerol 3-phosphate. Second, the mitochondrial outer membrane enzyme glycerol-3-phosphate acyltransferase esterifies an acyl-group to the sn-1 position of sn-glycerol 3-phosphate to form 1-acyl-sn-glycerol 3-phosphate (lysophosphatidic acid or LPA). The next three steps are localized to the endoplasmic reticulum membrane. The enzyme 1-acyl-sn-glycerol-3-phosphate acyltransferase converts LPA into phosphatidic acid (1,2-diacyl-sn-glycerol 3-phosphate) by esterifying an acyl-group to the sn-2 position of the glycerol backbone. Next, magnesium-dependent phosphatidate phosphatase catalyzes the conversion of phosphatidic acid into diacylglycerol. Last, the enzyme diacylglycerol O-acyltransferase synthesizes triacylglycerol from diacylglycerol and a fatty acyl-CoA.

Proteins:
Glycerol-3-phosphate dehydrogenase [NAD(+)], cytoplasmic (Gpd1, P13707)

Metabolites:
Anteisoheneicosanoyl-CoA; Coenzyme A; DG(a-21:0/i-16:0/0:0); Dihydroxyacetone phosphate; Glycerol 3-phosphate; Hydrogen Ion; Isohexadecanoyl-CoA; LysoPA(a-21:0/0:0); NAD; NADH; PA(a-21:0/i-16:0); Phosphate; TG(a-21:0/i-16:0/13:0); Tridecanoyl-CoA; Water

Reactions among these elements:
1. Dihydroxyacetone phosphate + NADH => Glycerol 3-phosphate + NAD; catalyst: Glycerol-3-phosphate dehydrogenase [NAD(+)], cytoplasmic (Gpd1)
2. Anteisoheneicosanoyl-CoA + Glycerol 3-phosphate => Coenzyme A + LysoPA(a-21:0/0:0); catalyst: Glycerol-3-phosphate acyltransferase (Gpam)
3. LysoPA(a-21:0/0:0) + Isohexadecanoyl-CoA => Coenzyme A + PA(a-21:0/i-16:0); catalyst: 1-Acyl-sn-glycerol-3-phosphate acyltransferase (Agpat2)
4. PA(a-21:0/i-16:0) + Water => DG(a-21:0/i-16:0/0:0) + Phosphate; catalyst: Phosphatidate phosphatase (Lpin1)
5. DG(a-21:0/i-16:0/0:0) + Tridecanoyl-CoA => TG(a-21:0/i-16:0/13:0) + Coenzyme A; catalyst: Diacylglycerol O-acyltransferase

References:
PMID 3027100, PMID 3755721, PMID 3015943, PMID 1721057, PMID 16682971, PMID 16141072, PMID 9299423, PMID 14656967, PMID 15367102, PMID 11792863, PMID 11138012, PMID 9789033

Pathway: De Novo Triacylglycerol Biosynthesis TG(a-21:0/i-16:0/13:0) (SMP0146530)